AGORA2 Salmonella enterica subsp enterica serovar Heidelberg str B182: Terpenoid backbone biosynthesis
Organism: Salmonella enterica subsp enterica serovar Heidelberg str B182
19 reactions and 18 genes.

- Glyceraldehyde 3-phosphate + proton + Pyruvate => Carbon dioxide + 1-deoxy-D-xylulose 5-phosphate in the cytosol. 1-deoxy-D-xylulose 5-phosphate synthase (EC 4.1.3.37), encoded by 1160717.4.1196.peg.
- 1-deoxy-D-xylulose 5-phosphate + proton + Nicotinamide adenine dinucleotide phosphate - reduced <=> 2-C-methyl-D-erythritol 4-phosphate + Nicotinamide adenine dinucleotide phosphate in the cytosol. 1-deoxy-D-xylulose reductoisomerase, reversible (EC 1.1.1.267), encoded by SU5_RS04675 or WP_000811905.1.
- 2-C-methyl-D-erythritol 4-phosphate + CTP + proton => 4-(cytidine 5-diphospho)-2-C-methyl-D-erythritol + Diphosphate in the cytosol. 2-C-methyl-D-erythritol 4-phosphate cytidylyltransferase (EC 2.7.7.60), encoded by WP_000741653.1 or SU5_RS18130.
- 4-(cytidine 5-diphospho)-2-C-methyl-D-erythritol + ATP => 2-phospho-4-(cytidine 5-diphospho)-2-C-methyl-D-erythritol + ADP + proton in the cytosol. 4-(cytidine 5-diphospho)-2-C-methyl-D-erythritol kinase (EC 2.7.1.148), encoded by SU5_RS12730.
- 2-phospho-4-(cytidine 5-diphospho)-2-C-methyl-D-erythritol => 2-C-methyl-D-erythritol 2,4-cyclodiphosphate + CMP in the cytosol. 2-C-methyl-D-erythritol 2,4-cyclodiphosphate synthase (EC 4.6.1.12), encoded by SU5_RS18125 or WP_001219244.1.
- 2-C-methyl-D-erythritol 2,4-cyclodiphosphate + Nicotinamide adenine dinucleotide - reduced => 1-hydroxy-2-methyl-2-(E)-butenyl 4-diphosphate + Water + Nicotinamide adenine dinucleotide in the cytosol. 2C-methyl-D-erythritol 2,4 cyclodiphosphate dehydratase (EC 1.17.7.1), encoded by SU5_RS16555.
- 1-hydroxy-2-methyl-2-(E)-butenyl 4-diphosphate + proton + Nicotinamide adenine dinucleotide - reduced => Dimethylallyl diphosphate + Water + Nicotinamide adenine dinucleotide in the cytosol. 1-hydroxy-2-methyl-2-(E)-butenyl 4-diphosphate reductase (dmpp) (EC 1.17.1.2), encoded by WP_001166428.1 or SU5_RS03745.
- Aspulvinone E + 2 Dimethylallyl diphosphate <=> Aspulvinone H + 2 Diphosphate in the cytosol. Dimethylallyl-diphosphate:aspulvinone-E dimethylallyltransferase, encoded by SU5_RS01730.
- 1-hydroxy-2-methyl-2-(E)-butenyl 4-diphosphate + proton + Nicotinamide adenine dinucleotide phosphate - reduced <=> Dimethylallyl diphosphate + Water + Nicotinamide adenine dinucleotide phosphate in the cytosol. 4-hydroxy-3-methylbut-2-enyl diphosphate reductase (NADP), reversible (EC 1.17.1.2), encoded by SU5_RS03745 or WP_001166428.1.
- Dimethylallyl diphosphate + Leachianone G <=> Diphosphate + Sophoraflavanone G in the cytosol. dimethylallyl-diphosphate:leachianone-G 2-dimethylallyltransferase, encoded by SU5_RS02390.
- Dimethylallyl diphosphate + Naringenin <=> Flavaprenin + Diphosphate in the cytosol. dimethylallyl-diphosphate:naringenin 8-dimethylallyltransferase, encoded by SU5_RS01045 or WP_000139639.1.
- 1-hydroxy-2-methyl-2-(E)-butenyl 4-diphosphate + proton + Nicotinamide adenine dinucleotide - reduced => Water + Isopentenyl diphosphate + Nicotinamide adenine dinucleotide in the cytosol. 1-hydroxy-2-methyl-2-(E)-butenyl 4-diphosphate reductase (ipdp) (EC 1.17.1.2), encoded by SU5_RS03745 or WP_001166428.1.
- 2-trans,6-trans,10-trans-geranylgeranyl diphosphate(3-) + Isopentenyl diphosphate => all-trans-Pentaprenyl diphosphate + Diphosphate in the cytosol. geranylgeranyltranstransferase (EC 2.5.1.81), encoded by SU5_RS20095 or WP_001047354.1.
- Isopentenyl diphosphate + all-trans-Pentaprenyl diphosphate => all-trans-Hexaprenyl diphosphate + Diphosphate in the cytosol. trans-pentaprenyltranstransferase (EC 2.5.1.90), encoded by WP_001047354.1 or SU5_RS20095.
- all-trans-Hexaprenyl diphosphate + Isopentenyl diphosphate => all-trans-Heptaprenyl diphosphate + Diphosphate in the cytosol. trans-hexaprenyltranstransferase (EC 2.5.1.30), encoded by WP_001047354.1 or SU5_RS20095.
- all-trans-Heptaprenyl diphosphate + Isopentenyl diphosphate => all-trans-Octaprenyl diphosphate + Diphosphate in the cytosol. all-trans-Heptaprenyltransferase (EC 2.5.1.90), encoded by WP_001047354.1 or SU5_RS20095.
- 1-hydroxy-2-methyl-2-(E)-butenyl 4-diphosphate + proton + Nicotinamide adenine dinucleotide phosphate - reduced => Water + Isopentenyl diphosphate + Nicotinamide adenine dinucleotide phosphate in the cytosol. isopentenyl-diphosphateNAD(P)+ oxidoreductase (EC 1.17.1.2), encoded by SU5_RS03745 or WP_001166428.1.
- Water + O2 + Prenyl-L-cysteine => L-cysteine + Hydrogen peroxide + Prenal in the cytosol. S-prenyl-L-cysteine:oxygen oxidoreductase, encoded by WP_000051467.1.
- 4-hydroxybenzoate + all-trans-Nonaprenyl diphosphate; solanesyl diphosphate <=> Nonaprenyl-4-hydroxybenzoate + Diphosphate in the cytosol. solanesyl-diphosphate:4-hydroxybenzoate nonaprenyltransferase, encoded by SU5_RS01730.

Genes: SU5_RS12730, SU5_RS01730, WP_001166428.1, SU5_RS03745, SU5_RS04675, WP_000811905.1, 1160717.4.1196.peg, SU5_RS20095, WP_001047354.1, SU5_RS02390, SU5_RS16555, SU5_RS18125, WP_001219244.1, WP_000741653.1, SU5_RS18130, SU5_RS01045, WP_000139639.1, WP_000051467.1